Model Exported from COBRA Toolbox (emilpaulitz/PCM), a genome-scale metabolic model of an organism or community that the file does not name: subsystems with one or two reactions (part 1 of 2)

UMP synthesis
- H2O, water + 2 Adenosine 5-triphosphate + Glutamine + Bicarbonate => 2 Adenosine 5-diphosphate + Orthophosphate + Glutamate + 2 H+, proton + Carbamoyl phosphate in the chloroplast. CBP synthase (EC 6.3.5.5), encoded by ATN13_1G36750 and ATN13_3G36840.

CDP-diacylglycerol synthesis, chloroplast
- H+, proton [chloroplast] + Cytidine triphosphate [chloroplast] + [GP1001] PA(18:1(9Z)/16:0), prokaryotic [chloroplastMembrane] => Diphosphate, Pyrophosphate [chloroplast] + [GP1301] CDP-DG(18:1(9Z)/16:0), prokaryotic [chloroplastMembrane]. CDP-diacylglycerol synthase (EC 2.7.7.41), encoded by ATN13_2G44270.
- H+, proton [chloroplast] + Cytidine triphosphate [chloroplast] + [GP1001] PA(18:1(9Z)/16:0), prokaryotic [chloroplastMembrane] => Diphosphate, Pyrophosphate [chloroplast] + [GP1301] CDP-DG(18:1(9Z)/16:0), prokaryotic [chloroplastMembrane]. CDP-diacylglycerol synthase (EC 2.7.7.41), encoded by ATN13_3G55810.

MetaCyc:geranyl diphosphate biosynthesis
- [PR0101] Isopentenyl_diphosphate + Dimethylallyl_diphosphate => Diphosphate, Pyrophosphate + Geranyl_diphosphate in the chloroplast. dimethylallyltranstransferase_d0 (EC 2.5.1.1), no gene assigned.

THF recycling
- Adenosine 5-triphosphate + Formate + 5,6,7,8-Tetrahydrofolate => Adenosine 5-diphosphate + Orthophosphate + 10-Formyltetrahydrofolate in the chloroplast. For-THF ligase (EC 6.3.4.3), no gene assigned.

lysophosphatidic acid synthesis, chloroplast
- sn-Glycerol 3-phosphate [chloroplast] + [FA0706] 16:0-acp [Hexadecanoyl-[acyl-carrier-protein]] [chloroplast] => holo-[acyl-carrier-protein] [chloroplast] + [GP1005] LPA(16:0/0:0) [chloroplastMembrane]. glycerol 3-phosphate acyltransferase (EC 2.3.1.15), encoded by ATN13_1G38880.
- sn-Glycerol 3-phosphate [chloroplast] + [FA0706] 18:1(9Z)-acp [Oleoyl-(acyl-carrier-protein)] [chloroplast] => holo-[acyl-carrier-protein] [chloroplast] + [GP1005] LPA(18:1(9Z)/0:0), prokaryotic [chloroplastMembrane]. glycerol 3-phosphate acyltransferase (EC 2.3.1.15), encoded by ATN13_1G38880.

MetaCyc:L-glutamine biosynthesis I
- Adenosine 5-triphosphate + Glutamate + Ammonia => Adenosine 5-diphosphate + Orthophosphate + Glutamine + H+, proton in the chloroplast. Gln synthetase (EC 6.3.1.2), encoded by ATN13_5G36140.

MetaCyc:ammonia assimilation cycle I
- Adenosine 5-triphosphate + Glutamate + Ammonia => Adenosine 5-diphosphate + Orthophosphate + Glutamine + H+, proton in the chloroplast. Gln synthetase (EC 6.3.1.2), encoded by ATN13_5G36140.
- NADH + alpha-Ketoglutarate, 2-Oxoglutarate + Glutamine + H+, proton => 2 Glutamate + NAD+ in the chloroplast. L-glutamate:NAD+ oxidoreductase (transaminating) (EC 1.4.1.14), encoded by ATN13_5G52560.

glutamine synthesis
- Adenosine 5-triphosphate + Glutamate + Ammonia => Adenosine 5-diphosphate + Orthophosphate + Glutamine + H+, proton in the chloroplast. Gln synthetase (EC 6.3.1.2), encoded by ATN13_5G36140.

lipid remodeling, heat shock stress
- H2O, water [chloroplast] + [GL0501] MGDG(18:3(9Z,12Z,15Z)/18:3(9Z,12Z,15Z)) [chloroplastMembrane] => H+, proton [chloroplast] + [FA0101] FA 18:3(9Z,12Z,15Z) [chloroplastMembrane] + [GL0401] MGMG(0:0/18:3(9Z,12Z,15Z)) [chloroplast]. heat Inducible Lipase (EC 3.1.1.-), no gene assigned.

MetaCyc:L-methionine biosynthesis II
- Adenosine 5-triphosphate + Homoserine => Adenosine 5-diphosphate + H+, proton + O-Phosphohomoserine in the chloroplast. H-Ser kinase (EC 2.7.1.39), encoded by ATN13_2G17380.
- 5-Methyltetrahydropteroyltri-L-glutamate + Homocysteine => L-Methionine + Tetrahydropteroyltri-L-glutamate in the chloroplast. 5-Methyltetrahydropteroyltri-L-glutamate:L-homocysteine S-methyltransferase (EC 2.1.1.14), encoded by ATN13_5G28580.

phosphatidic acid synthesis, chloroplast
- [FA0706] 16:0-acp [Hexadecanoyl-[acyl-carrier-protein]] [chloroplast] + [GP1005] LPA(16:0/0:0) [chloroplastMembrane] => holo-[acyl-carrier-protein] [chloroplast] + [GP1001] PA(16:0/16:0) [chloroplastMembrane]. 1-acyl-sn-glycerol-3-phosphate acyltransferase (EC 2.3.1.n4), no gene assigned.
- [FA0706] 16:0-acp [Hexadecanoyl-[acyl-carrier-protein]] [chloroplast] + [GP1005] LPA(18:1(9Z)/0:0), prokaryotic [chloroplastMembrane] => holo-[acyl-carrier-protein] [chloroplast] + [GP1001] PA(18:1(9Z)/16:0), prokaryotic [chloroplastMembrane]. 1-acyl-sn-glycerol-3-phosphate acyltransferase (EC 2.3.1.n4), no gene assigned.

MetaCyc:NADP biosynthesis
- Adenosine 5-triphosphate + NAD+ => NADP+ + Adenosine 5-diphosphate + H+, proton in the chloroplast. NAD kinase (EC 2.7.1.23), encoded by ATN13_1G30100.

NADP synthesis
- Adenosine 5-triphosphate + NAD+ => NADP+ + Adenosine 5-diphosphate + H+, proton in the chloroplast. NAD kinase (EC 2.7.1.23), encoded by ATN13_1G30100.

MetaCyc:nitrate reduction II (assimilatory)
- 8 H+, proton + 6 Reduced ferredoxin + Nitrite => 2 H2O, water + 6 Oxidized ferredoxin + Ammonia in the chloroplast. Fd-NO2 reductase (EC 1.7.7.1), encoded by ATN13_2G16170.

nitrate assimilation
- 8 H+, proton + 6 Reduced ferredoxin + Nitrite => 2 H2O, water + 6 Oxidized ferredoxin + Ammonia in the chloroplast. Fd-NO2 reductase (EC 1.7.7.1), encoded by ATN13_2G16170.

phosphatidylglycerophosphate synthesis, chloroplast
- sn-Glycerol 3-phosphate [chloroplast] + [GP1301] CDP-DG(18:1(9Z)/16:0), prokaryotic [chloroplastMembrane] => H+, proton [chloroplast] + Cytidine 5-monophosphate [chloroplast] + [GP0501] PGP(18:1(9Z)/16:0), prokaryotic [chloroplastMembrane]. phosphatidylglycerol-phosphate synthase (EC 2.7.8.5), encoded by ATN13_2G38240.

NAD synthesis
- glycerone phosphate + iminoaspartate => 2 H2O, water + Orthophosphate + H+, proton + quinolinate in the chloroplast. Quinolinate synthase (EC 2.5.1.72), encoded by ATN13_5G49500.
- 2 H+, proton + quinolinate + 5-Phosphoribosyl 1-pyrophosphate => Diphosphate, Pyrophosphate + CO2, carbon dioxide + Nicotinic acid ribonucleotide in the chloroplast. quinolinic acid phosphoribosyltransferase (EC 2.4.2.19), no gene assigned.

MetaCyc:L-glutamate biosynthesis IV
- NADH + alpha-Ketoglutarate, 2-Oxoglutarate + Glutamine + H+, proton => 2 Glutamate + NAD+ in the chloroplast. L-glutamate:NAD+ oxidoreductase (transaminating) (EC 1.4.1.14), encoded by ATN13_5G52560.

MetaCyc:nitric oxide biosynthesis I (plants)
- NADPH + O2, oxygen + L-Arginine + H+, proton => H2O, water + NADP+ + N(omega)-Hydroxyarginine in the chloroplast. L-arginine,NADPH:oxygen oxidoreductase (N-(omega)-hydroxyarginine-forming), encoded by ATN13_3G43200.
- NADPH + 2 O2, oxygen + H+, proton + 2 N(omega)-Hydroxyarginine => 2 H2O, water + NADP+ + 2 L-Citrulline + 2 Nitric oxide in the chloroplast. N-(omega)-Hydroxyarginine,NADPH:oxygen oxidoreductase (nitric-oxide-forming), encoded by ATN13_3G43200.

MetaCyc:glutathione-peroxide redox reactions
- NADPH + H+, proton + Glutathione disulfide => NADP+ + 2 Glutathione in the chloroplast. glutathione:NADP+ oxidoreductase (EC 1.8.1.7), encoded by ATN13_3G50210.
- Hydrogen peroxide + 2 Glutathione => 2 H2O, water + Glutathione disulfide in the chloroplast. glutathione:hydrogen-peroxide oxidoreductase, encoded by ATN13_4G38960. Imported from aragem model, gpr from Uniprot

MetaCyc:urea degradation II
- H2O, water + 2 H+, proton + Urea => CO2, carbon dioxide + 2 Ammonia in the chloroplast. urea amidohydrolase, no gene assigned. Evidence and GPR from Uniprot or BRENDA

MetaCyc:L-methionine degradation I (to L-homocysteine)
- H2O, water + Adenosylhomocysteine => Adenosine + Homocysteine in the chloroplast. S-adenosyl-L-homocysteine hydrolase, no gene assigned. Evidence and GPR from Uniprot or BRENDA

MetaCyc:S-adenosyl-L-methionine salvage II
- H2O, water + Adenosylhomocysteine => Adenosine + Homocysteine in the chloroplast. S-adenosyl-L-homocysteine hydrolase, no gene assigned. Evidence and GPR from Uniprot or BRENDA
- 5-Methyltetrahydropteroyltri-L-glutamate + Homocysteine => L-Methionine + Tetrahydropteroyltri-L-glutamate in the chloroplast. 5-Methyltetrahydropteroyltri-L-glutamate:L-homocysteine S-methyltransferase (EC 2.1.1.14), encoded by ATN13_5G28580.

MetaCyc:glycine degradation
- Serine => Pyruvate + Ammonia in the chloroplast. L-serine ammonia-lyase (EC 4.3.1.19), encoded by ATN13_3G18890.

MetaCyc:L-alanine degradation II (to D-lactate)
- H2O, water + Glutamate + NAD+ => NADH + alpha-Ketoglutarate, 2-Oxoglutarate + H+, proton + Ammonia in the chloroplast. L-glutamate:NAD+ oxidoreductase (deaminating), encoded by ATN13_5G52560. Imported from aragem model, gpr from Uniprot
- NADH + alpha-Ketoglutarate, 2-Oxoglutarate + H+, proton + Ammonia => H2O, water + Glutamate + NAD+ in the chloroplast. L-glutamate:NAD+ oxidoreductase (deaminating) (reversible), encoded by ATN13_5G52560. Imported from aragem model, gpr from Uniprot

MetaCyc:L-glutamate degradation I
- H2O, water + Glutamate + NAD+ => NADH + alpha-Ketoglutarate, 2-Oxoglutarate + H+, proton + Ammonia in the chloroplast. L-glutamate:NAD+ oxidoreductase (deaminating), encoded by ATN13_5G52560. Imported from aragem model, gpr from Uniprot
- NADH + alpha-Ketoglutarate, 2-Oxoglutarate + H+, proton + Ammonia => H2O, water + Glutamate + NAD+ in the chloroplast. L-glutamate:NAD+ oxidoreductase (deaminating) (reversible), encoded by ATN13_5G52560. Imported from aragem model, gpr from Uniprot

MetaCyc:superoxide radicals degradation
- 2 H+, proton + 2 Superoxide => O2, oxygen + Hydrogen peroxide in the chloroplast. superoxide:superoxide oxidoreductase (EC 1.15.1.1), encoded by ATN13_2G27460.
- O2, oxygen + Hydrogen peroxide => 2 H+, proton + 2 Superoxide in the chloroplast. superoxide:superoxide oxidoreductase (reversible) (EC 1.15.1.1), encoded by ATN13_2G27460.

MetaCyc:UDP-alpha-D-glucuronate biosynthesis (from UDP-glucose)
- H2O, water + UDP-Glucose + 2 NAD+ => 2 NADH + UDP-glucuronate in the chloroplast. UDP-glucose:NAD+ 6-oxidoreductase, no gene assigned. Evidence and GPR from Uniprot or BRENDA

Pentose and glucuronate interconversions
- H2O, water + UDP-Glucose + 2 NAD+ => 2 NADH + UDP-glucuronate in the chloroplast. UDP-glucose:NAD+ 6-oxidoreductase, no gene assigned. Evidence and GPR from Uniprot or BRENDA
- Adenosine 5-triphosphate + H+, proton + D-Glucuronate => Adenosine 5-diphosphate + D-Glucuronate 1-phosphate in the chloroplast. ATP:D-glucuronate 1-phosphotransferase, no gene assigned. Evidence and GPR from Uniprot or BRENDA

MetaCyc:UDP-beta-L-rhamnose biosynthesis
- UDP-Glucose + 2 H+, proton => H2O, water + UDP-4-dehydro-6-deoxy-D-glucose in the chloroplast. UDP-glucose 4,6-hydro-lyase (UDP-4-dehydro-6-deoxy-D-glucose-forming), no gene assigned. Evidence and GPR from Uniprot or BRENDA

MetaCyc:malate-oxaloacetate shuttle I
- Malate + NAD+ => NADH + Oxaloacetate + H+, proton in the chloroplast. (S)-malate:NAD+ oxidoreductase (EC 1.1.1.37), encoded by ATN13_3G43270.
- NADH + Oxaloacetate + H+, proton => Malate + NAD+ in the chloroplast. (S)-malate:NAD+ oxidoreductase (reversible) (EC 1.1.1.37), encoded by ATN13_3G43270.

MetaCyc:allantoin degradation to glyoxylate II
- H2O, water + H+, proton + (S)-Ureidoglycine => (S)-Ureidoglycolate + Ammonia in the chloroplast. ureidoglycine aminohydrolase;, no gene assigned. Evidence and GPR from Uniprot or BRENDA
- H2O, water + 2 H+, proton + (S)-Ureidoglycolate => Glyoxylate + CO2, carbon dioxide + 2 Ammonia in the chloroplast. (S)-ureidoglycolate amidohydrolase (decarboxylating), no gene assigned. Evidence and GPR from Uniprot or BRENDA

MetaCyc:L-asparagine degradation I
- H2O, water + L-Asparagine => Aspartate + Ammonia in the chloroplast. L-asparagine amidohydrolase, no gene assigned. Evidence and GPR from Uniprot or BRENDA

MetaCyc:glutathione biosynthesis
- Adenosine 5-triphosphate + Glutamate + Cysteine => Adenosine 5-diphosphate + Orthophosphate + gamma-L-Glutamyl-L-cysteine in the chloroplast. L-glutamate:L-cysteine gamma-ligase (ADP-forming) (EC 6.3.2.2), encoded by ATN13_4G30100.
- Adenosine 5-triphosphate + Glycine + gamma-L-Glutamyl-L-cysteine => Adenosine 5-diphosphate + Orthophosphate + Glutathione + 2 H+, proton in the chloroplast. gamma-L-glutamyl-L-cysteine:glycine ligase (ADP-forming), encoded by ATN13_5G33860. Imported from aragem model, gpr from Uniprot

MetaCyc:L-asparagine biosynthesis I
- H2O, water + Adenosine 5-triphosphate + Aspartate + Glutamine => Adenosine 5-monophosphate + Diphosphate, Pyrophosphate + Glutamate + H+, proton + L-Asparagine in the chloroplast. L-aspartate:L-glutamine amido-ligase (AMP-forming) (EC 6.3.5.4), no gene assigned.

MetaCyc:L-serine biosynthesis II
- Pyruvate + H+, proton + Serine => L-Alanine + Hydroxypyruvate in the chloroplast. L-serine:pyruvate aminotransferase, no gene assigned. Evidence and GPR from Uniprot or BRENDA
- L-Alanine + Hydroxypyruvate => Pyruvate + H+, proton + Serine in the chloroplast. L-serine:pyruvate aminotransferase (reversible), no gene assigned. Evidence and GPR from Uniprot or BRENDA

MetaCyc:L-arginine degradation I (arginase pathway)
- alpha-Ketoglutarate, 2-Oxoglutarate + L-Ornithine + H+, proton => Glutamate + L-glutamic in the chloroplast. L-ornithine:2-oxo-acid aminotransferase, no gene assigned. Evidence and GPR from Uniprot or BRENDA
- Glutamate + L-glutamic => alpha-Ketoglutarate, 2-Oxoglutarate + L-Ornithine + H+, proton in the chloroplast. L-ornithine:2-oxo-acid aminotransferase (reversible), no gene assigned. Evidence and GPR from Uniprot or BRENDA

MetaCyc:L-ornithine biosynthesis II
- alpha-Ketoglutarate, 2-Oxoglutarate + L-Ornithine + H+, proton => Glutamate + L-glutamic in the chloroplast. L-ornithine:2-oxo-acid aminotransferase, no gene assigned. Evidence and GPR from Uniprot or BRENDA
- Glutamate + L-glutamic => alpha-Ketoglutarate, 2-Oxoglutarate + L-Ornithine + H+, proton in the chloroplast. L-ornithine:2-oxo-acid aminotransferase (reversible), no gene assigned. Evidence and GPR from Uniprot or BRENDA

MetaCyc:pyruvate fermentation to (S)-lactate
- (S)-Lactate + NAD+ => NADH + Pyruvate + 2 H+, proton in the chloroplast. (S)-lactate:NAD+ oxidoreductase, no gene assigned. Evidence and GPR from Uniprot or BRENDA
- NADH + Pyruvate + 2 H+, proton => (S)-Lactate + NAD+ in the chloroplast. (S)-lactate:NAD+ oxidoreductase (reversible), no gene assigned. Evidence and GPR from Uniprot or BRENDA

MetaCyc:4-aminobutanoate degradation IV
- H2O, water + Succinate semialdehyde + NAD+ => NADH + Succinate + H+, proton in the chloroplast. succinate-semialdehyde:NAD+ oxidoreductase, no gene assigned. Evidence and GPR from Uniprot or BRENDA

MetaCyc:glycine biosynthesis
- L-Threonine => Glycine + Acetaldehyde in the chloroplast. L-threonine acetaldehyde-lyase (glycine-forming), no gene assigned. Evidence and GPR from Uniprot or BRENDA
- Glycine + Acetaldehyde => L-Threonine in the chloroplast. L-threonine acetaldehyde-lyase (glycine-forming) (reversible), no gene assigned. Evidence and GPR from Uniprot or BRENDA

MetaCyc:D-mannose degradation I
- 2 H+, proton + D-Mannose 6-phosphate => D-Fructose 6-phosphate in the chloroplast. D-mannose-6-phosphate aldose-ketose-isomerase, no gene assigned. Evidence and GPR from Uniprot or BRENDA

MetaCyc:mannitol biosynthesis
- 2 H+, proton + D-Mannose 6-phosphate => D-Fructose 6-phosphate in the chloroplast. D-mannose-6-phosphate aldose-ketose-isomerase, no gene assigned. Evidence and GPR from Uniprot or BRENDA
- NADPH + 3 H+, proton + D-Mannose 6-phosphate => NADP+ + D-Mannitol 1-phosphate in the chloroplast. D-mannitol-1-phosphate:NADP+ 6-oxidoreductase, no gene assigned. Evidence and GPR from Uniprot or BRENDA

MetaCyc:mannitol degradation II
- 2 H+, proton + D-Mannose 6-phosphate => D-Fructose 6-phosphate in the chloroplast. D-mannose-6-phosphate aldose-ketose-isomerase, no gene assigned. Evidence and GPR from Uniprot or BRENDA

Aminobenzoate degradation
- NADPH + O2, oxygen + H+, proton + Phenol => H2O, water + NADP+ + Catechol in the chloroplast. phenol,NADPH:oxogen oxidoreductase (2-hydroxylating), no gene assigned. Evidence and GPR from Uniprot or BRENDA

MetaCyc:trehalose biosynthesis I
- UDP-Glucose + D-Glucose 6-phosphate => Uridine diphosphate + H+, proton + alpha,alpha'-Trehalose 6-phosphate in the chloroplast. UDP-glucose:D-glucose-6-phosphate 1-alpha-D-glucosyltransferase, no gene assigned. Evidence and GPR from Uniprot or BRENDA

MetaCyc:glycerol-3-phosphate shuttle
- NADH + H+, proton + glycerone phosphate => sn-Glycerol 3-phosphate + NAD+ in the chloroplast. sn-Glycerol-3-phosphate:NAD+ 2-oxidoreductase (EC 1.1.1.8), no gene assigned.

MetaCyc:glycerol degradation I
- Adenosine 5-triphosphate + Glycerol => Adenosine 5-diphosphate + H+, proton + sn-Glycerol 3-phosphate in the chloroplast. ATP:glycerol 3-phosphotransferase, no gene assigned. Evidence and GPR from Uniprot or BRENDA
- Adenosine 5-diphosphate + H+, proton + sn-Glycerol 3-phosphate => Adenosine 5-triphosphate + Glycerol in the chloroplast. ATP:glycerol 3-phosphotransferase (reversible), no gene assigned. Evidence and GPR from Uniprot or BRENDA

MetaCyc:GDP-L-fucose biosynthesis I (from GDP-D-mannose)
- GDP-mannose => H2O, water + GDP-4-dehydro-6-deoxy-D-mannose in the chloroplast. GDP-alpha-D-mannose 4,6-hydro-lyase (GDP-4-dehydro-alpha-D-rhamnose-forming);, no gene assigned. Evidence and GPR from Uniprot or BRENDA

MetaCyc:L-cysteine biosynthesis I
- O-Acetyl-L-serine + Hydrosulfide => Acetate + Cysteine in the chloroplast. O3-acetyl-L-serine:hydrogen-sulfide 2-amino-2-carboxyethyltransferase; (EC 2.5.1.47), encoded by ATN13_2G42840.

MetaCyc:glutathione degradation
- H2O, water + Cys-Gly => Glycine + Cysteine in the chloroplast. L-cysteinylglycine dipeptidase, encoded by ATN13_4G38030. Imported from aragem model, gpr from Uniprot
- H2O, water + Cys-Gly => Glycine + Cysteine in the chloroplast. L-cysteinylglycine dipeptidase, encoded by ATN13_4G38040. Imported from aragem model, gpr from Uniprot

MetaCyc:pyrimidine nucleobases salvage I
- Diphosphate, Pyrophosphate + Uridine 5-phosphate => 5-Phosphoribosyl 1-pyrophosphate + Uracil in the chloroplast. UMP:diphosphate phospho-alpha-D-ribosyltransferase, encoded by ATN13_3G49500.
- 5-Phosphoribosyl 1-pyrophosphate + Uracil => Diphosphate, Pyrophosphate + Uridine 5-phosphate in the chloroplast. UMP:diphosphate phospho-alpha-D-ribosyltransferase (reversible), encoded by ATN13_3G49500.

MetaCyc:pyrimidine salvage pathway
- Diphosphate, Pyrophosphate + Uridine 5-phosphate => 5-Phosphoribosyl 1-pyrophosphate + Uracil in the chloroplast. UMP:diphosphate phospho-alpha-D-ribosyltransferase, encoded by ATN13_3G49500.
- 5-Phosphoribosyl 1-pyrophosphate + Uracil => Diphosphate, Pyrophosphate + Uridine 5-phosphate in the chloroplast. UMP:diphosphate phospho-alpha-D-ribosyltransferase (reversible), encoded by ATN13_3G49500.

MetaCyc:adenosine deoxyribonucleotides de novo biosynthesis I
- Adenosine 5-triphosphate + dADP => Adenosine 5-diphosphate + dATP in the chloroplast. ATP:dADP phosphotransferase (EC 2.7.4.6), encoded by ATN13_5G62130.

MetaCyc:phytate degradation I
- H2O, water + Inositol 1-phosphate => Orthophosphate + 2 H+, proton + myo-Inositol in the chloroplast. 1D-myo-inositol 1-phosphate phosphohydrolase, encoded by ATN13_1G38040. Imported from aragem model, gpr from Uniprot

MetaCyc:D-myo-inositol (1,4,5)-trisphosphate degradation
- H2O, water + myo-Inositol 4-phosphate => Orthophosphate + 2 H+, proton + myo-Inositol in the chloroplast. 1D-myo-inositol 4-phosphate phosphohydrolase, encoded by ATN13_1G38040. Imported from aragem model, gpr from Uniprot

MetaCyc:myo-inositol biosynthesis
- H2O, water + 1D-myo-Inositol 3-phosphate => Orthophosphate + 2 H+, proton + myo-Inositol in the chloroplast. 1D-myo-inositol 3-phosphate phosphohydrolase, encoded by ATN13_1G38040. Imported from aragem model, gpr from Uniprot

MetaCyc:photosynthesis light reactions I (plastocyanin)
- NADP+ + H+, proton + 2 Reduced ferredoxin => NADPH + 2 Oxidized ferredoxin in the chloroplast. Ferredoxin:NADP+ oxidoreductase (EC 1.18.1.2), encoded by ATN13_1G28600 and ATN13_5G65120.
- NADPH + 2 Oxidized ferredoxin => NADP+ + H+, proton + 2 Reduced ferredoxin in the chloroplast. Ferredoxin:NADP+ oxidoreductase (reversible) (EC 1.18.1.2), encoded by ATN13_1G28600 and ATN13_5G65120.

MetaCyc:guanine and guanosine salvage III
- Adenosine 5-triphosphate + H+, proton + Guanosine => Adenosine 5-diphosphate + GMP in the chloroplast. ATP:guanosine 5'-phosphotransferase, no gene assigned. Evidence and GPR from Uniprot or BRENDA

MetaCyc:homocysteine and cysteine interconversion
- Homocysteine + Serine => H2O, water + Cystathionine in the chloroplast. L-serine hydro-lyase (adding homocysteine; L-cystathionine-forming), encoded by ATN13_2G42840. Evidence and GPR from Uniprot or BRENDA
- H2O, water + Cystathionine => Homocysteine + Serine in the chloroplast. L-serine hydro-lyase (adding homocysteine; L-cystathionine-forming) (reversible), encoded by ATN13_2G42840. Evidence and GPR from Uniprot or BRENDA

MetaCyc:ketogenesis
- (S)-3-Hydroxy-3-methylglutaryl-CoA => [FA0705] CoA 2:0 [Acetyl coenzyme A] + 4 H+, proton + Acetoacetate in the chloroplast. (S)-3-hydroxy-3-methylglutaryl-CoA acetoacetate-lyase (acetyl-CoA-forming), no gene assigned. Evidence and GPR from Uniprot or BRENDA
- H2O, water + [FA0705] CoA 2:0 [Acetyl coenzyme A] + Acetoacetyl-CoA => (S)-3-Hydroxy-3-methylglutaryl-CoA + CoA in the chloroplast. acetyl-CoA:acetoacetyl-CoA C-acetyltransferase (thioester-hydrolysing, carboxymethyl-forming), no gene assigned. Evidence and GPR from Uniprot or BRENDA

Styrene degradation
- 2 H+, proton + Acetoacetate + Fumarate => H2O, water + 4-Fumarylacetoacetate in the chloroplast. 4-fumarylacetoacetate fumarylhydrolase, no gene assigned. Evidence and GPR from Uniprot or BRENDA
- H2O, water + H+, proton + Acrylamide => Acrylic acid + Ammonia in the chloroplast. AMID5, no gene assigned. Evidence and GPR from Uniprot or BRENDA